Lactobacillus delbrueckii subsp. bulgaricus strain LBB.B5 (Tjmoutinho/Lactobacillus), a genome-scale metabolic model of Lactobacillus delbrueckii subsp. bulgaricus: subsystems with one or two reactions
The model file names no subsystems; reactions are grouped by the subsystem or pathway that their identifiers have in BiGG, VMH, KEGG or MetaCyc, so a group may be only a fragment of its pathway.

- H2O + NAD + trans-2-Methyl-5-isopropylhexa-2,5-dienal <=> NADH + 2 H+ + trans-2-Methyl-5-isopropylhexa-2,5-dienoic acid in the cytosol. trans-2-Methyl-5-isopropylhexa-2,5-dienal dehydrogenase (EC 1.2.1.-), encoded by 1585_._21_._peg_._1223.
- H2O + NAD + cis-2-Methyl-5-isopropylhexa-2,5-dienal <=> NADH + 2 H+ + cis-2-Methyl-5-isopropylhexa-2,5-dienoic acid in the cytosol. cis-2-Methyl-5-isopropylhexa-2,5-dienal dehydrogenase (EC 1.2.1.-), encoded by 1585_._21_._peg_._1223.
Subsystem: Limonene and pinene degradation

- S-Ribosylhomocysteine => Homocysteine + 4-5-dihydroxy-2-3-pentanedione in the cytosol. S-ribosylhomocysteine lyase (EC 4.4.1.21), encoded by 1585_._21_._peg_._1492 or 1585_._21_._peg_._1665.
Subsystem: S-adenosyl-L-methionine cycle I

- ATP + D-fructose-6-phosphate <=> ADP + H+ + D-fructose-1,6-bisphosphate in the cytosol. ATP:D-fructose-6-phosphate 1-phosphotransferase (EC 2.7.1.11), encoded by (1585_._21_._peg_._1476 or 1585_._21_._peg_._508) or (1585_._21_._peg_._969 or 1585_._21_._peg_._970).
- D-fructose-1,6-bisphosphate <=> Glycerone-phosphate + Glyceraldehyde3-phosphate in the cytosol. D-fructose-1,6-bisphosphate D-glyceraldehyde-3-phosphate-lyase (glycerone-phosphate-forming) (EC 4.1.2.13), encoded by 1585_._21_._peg_._1016.
Subsystem: Methane metabolism

- Putrescine + Spermidine <=> 1,3-Propanediamine + Homospermidine in the cytosol. Spermidine:putrescine 4-aminobutyltransferase (propane-1,3-diamine-forming) (EC 2.5.1.44, 2.5.1.45), encoded by 1585_._21_._peg_._1704.
Subsystem: homospermidine biosynthesis

- H2O + PPi => 2 Phosphate + H+ in the cytosol. diphosphate phosphohydrolase (EC 3.6.1.1), encoded by 1585_._21_._peg_._1880.
Subsystem: (aminomethyl)phosphonate degradation

- 2 Putrescine <=> NH3 + Homospermidine in the cytosol. Putrescine:putrescine 4-aminobutyltransferase (ammonia-forming) (EC 2.5.1.44), encoded by 1585_._21_._peg_._1704.
Subsystem: Tropane, piperidine and pyridine alkaloid biosynthesis

- H2O + N-Acetyl-beta-alanine <=> Acetate + beta-Alanine in the cytosol. N-Acetyl-beta-alanine amidohydrolase (EC 3.5.1.21), encoded by 1585_._21_._peg_._859.
- beta-Alanyl-CoA <=> NH3 + Acrylyl-CoA in the cytosol. beta-alanyl-CoA ammonia-lyase (acryloyl-CoA-forming) (EC 4.3.1.6), encoded by 1585_._21_._peg_._482.
Subsystem: beta-Alanine metabolism

- CTP + Ciliatine <=> PPi + H+ + CMPciliatine in the cytosol. CTP:ethanolamine-phosphate cytidylyltransferase (EC 2.7.7.14), encoded by 1585_._21_._peg_._1931.
Subsystem: Phosphonate and phosphinate metabolism

- ATP + Shikimate <=> ADP + H+ + 3-phosphoshikimate in the cytosol. ATP:shikimate 3-phosphotransferase (EC 2.7.1.71), encoded by 1585_._21_._peg_._1009.
- NADP + Shikimate <=> NADPH + H+ + 3-Dehydroshikimate in the cytosol. Shikimate:NADP+ 3-oxidoreductase (EC 1.1.1.25, 1.1.1.282), encoded by 1585_._21_._peg_._744.
Subsystem: Phenylalanine, tyrosine and tryptophan biosynthesis

- D-Mucic acid => H2O + 5-Dehydro-4-deoxy-D-glucarate in the cytosol. galactarate hydro-lyase (5-dehydro-4-deoxy-D-glucarate-forming) (EC 4.2.1.42), encoded by 1585_._21_._peg_._1336.
- Phosphate + H+ + GDP-L-galactose <=> GDP + L-Galactose 1-phosphate in the cytosol. rxn07493 (EC 2.7.7.-, 2.7.7.69), encoded by 1585_._21_._peg_._708.
Subsystem: Ascorbate and aldarate metabolism

- ATP + Acetate <=> ADP + Acetylphosphate in the cytosol. ATP:acetate phosphotransferase (EC 2.7.2.1, 2.7.2.15), encoded by 1585_._21_._peg_._194.
- Phosphate + Acetyl-CoA <=> CoA + Acetylphosphate in the cytosol. acetyl-CoA:phosphate acetyltransferase (EC 2.3.1.8), encoded by 1585_._21_._peg_._152.
Subsystem: Taurine and hypotaurine metabolism

- H2O + NAD + beta-Alanopine <=> NADH + Pyruvate + H+ + beta-Alanine in the cytosol. N-(D-1-carboxyethyl)-beta-alanine:NAD+ oxidoreductase (beta-alanine-forming) (EC 1.5.1.26), encoded by 1585_._21_._peg_._297.
Subsystem: pyruvate fermentation to opines

- NAD + CoA + Acetaldehyde <=> NADH + Acetyl-CoA + H+ in the cytosol. acetaldehyde:NAD+ oxidoreductase (CoA-acetylating) (EC 1.2.1.10), encoded by 1585_._21_._peg_._418 or 1585_._21_._peg_._653 or 1585_._21_._peg_._654 or 1585_._21_._peg_._655.
- L-Phenylalanine + H+ => CO2 + Phenethylamine in the cytosol. L-phenylalanine carboxy-lyase (phenylethylamine-forming) (EC 4.1.1.28, 4.1.1.53), encoded by 1585_._21_._peg_._15.
Subsystem: Phenylalanine metabolism

- 2 Acetyl-CoA <=> CoA + Acetoacetyl-CoA in the cytosol. Acetyl-CoA:acetyl-CoA C-acetyltransferase (EC 2.3.1.9), encoded by 1585_._21_._peg_._686 or 1585_._21_._peg_._686.
- NAD + 1-Alcohol <=> NADH + H+ + RCHO in the cytosol. primary_alcohol:NAD+ oxidoreductase (EC 1.1.1.1, 1.1.1.71), encoded by 1585_._21_._peg_._418 or 1585_._21_._peg_._653 or 1585_._21_._peg_._654 or 1585_._21_._peg_._655.
Subsystem: Fatty Acid Degradation

- UDP-N-acetyl-D-mannosamine + Undecaprenyl diphospho N-acetyl-glucosamine <=> UDP + N-Acetyl-beta-D-mannosaminyl-1,4-N-acetyl-D- glucosaminyldiphosphoundecaprenol in the cytosol. UDP-N-acetyl-D-mannosamine:N-acetyl-beta-D-glucosaminyldiphosphoundecaprenol beta-1,4-N-acetylmannosaminyltransferase (EC 2.4.1.187), encoded by 1585_._21_._peg_._531.
Subsystem: poly(ribitol phosphate) wall teichoic acid biosynthesis I (B. subtilis)

- S-Adenosyl-L-methionine + Cycloartenol <=> S-Adenosyl-homocysteine + H+ + 24-Methylenecycloartanol in the cytosol. rxn07312 (EC 2.1.1.41), encoded by 1585_._21_._peg_._296.
- S-Adenosyl-L-methionine + Zymosterol <=> S-Adenosyl-homocysteine + H+ + Fecosterol in the cytosol. S-Adenosyl-L-methionine:zymosterol C-methyltransferase (EC 2.1.1.41), encoded by 1585_._21_._peg_._296.
Subsystem: Steroid biosynthesis

- 2 Sucrose <=> D-Glucose + 1F-beta-D-Fructosylsucrose in the cytosol. sucrose:sucrose 1'-beta-D-fructosyltransferase (EC 2.4.1.99), encoded by 1585_._21_._peg_._570.
Subsystem: fructan biosynthesis

- Glycerol [cytosol] <=> Glycerol [extracellular]. glycerol transport in/out via diffusion reversible, encoded by 1585_._21_._peg_._1312 or 1585_._21_._peg_._1338.
Subsystem: glycerol degradation I

- ATP + Dephospho-CoA <=> Adenine + 2'-(5''-triphosphoribosyl)-3'-dephospho-CoA in the cytosol. ATP:3'-dephospho-CoA 5-triphosphoribosyltransferase (EC 2.4.2.52, 2.7.8.25), encoded by 1585_._21_._peg_._210.
Subsystem: citrate lyase activation

- L-Arginine + Glyceraldehyde3-phosphate <=> Phosphate + H+ + L-N2-(2-Carboxyethyl)arginine in the cytosol. rxn03762 (EC 2.5.1.66), encoded by 1585_._21_._peg_._382.
Subsystem: Clavulanic acid biosynthesis

- Sedoheptulose 1,7-bisphosphate <=> Glycerone-phosphate + D-Erythrose4-phosphate in the cytosol. Sedoheptulose 1,7-bisphosphate D-glyceraldehyde-3-phosphate-lyase (EC 4.1.2.-, 4.1.2.13), encoded by 1585_._21_._peg_._1016.
- Phosphate + D-fructose-6-phosphate => H2O + Acetylphosphate + D-Erythrose4-phosphate in the cytosol. D-fructose-6-phosphate D-erythrose-4-phosphate-lyase (adding phosphate; acetyl-phosphate-forming) (EC 4.1.2.22), encoded by 1585_._21_._peg_._50.
Subsystem: Carbon fixation in photosynthetic organisms

- H2O + Acetyl-CoA + Acetoacetyl-CoA => CoA + H+ + HMG-CoA in the cytosol. acetyl-CoA:acetoacetyl-CoA C-acetyltransferase (thioester-hydrolysing, carboxymethyl-forming) (EC 2.3.3.10, 4.1.3.5), encoded by 1585_._21_._peg_._684.
Subsystem: Synthesis and degradation of ketone bodies

- CMP + 2 H+ + Plasmenylethanolamine <=> CDPethanolamine + 1-Alkenyl-2-acylglycerol in the cytosol. rxn07261 (EC 2.7.8.1), encoded by 1585_._21_._peg_._247.
- CDPethanolamine + 1-Alkyl-2-acylglycerol <=> CMP + 2 H+ + 1-Alkyl-2-acylglycerophosphoethanolamine in the cytosol. CDPethanolamine:1-alkyl-2-acylglycerol ethanolaminephosphotransferase (EC 2.7.8.1), encoded by 1585_._21_._peg_._247.
Subsystem: Ether lipid metabolism

- UDP-galactose + Undecaprenylphosphate <=> UMP + alpha-D-Galactosyl-diphosphoundecaprenol in the cytosol. UDP galactose:undecaprenyl-phosphate galactose phosphotransferase (EC 2.7.8.6), encoded by 1585_._21_._peg_._1145 or 1585_._21_._peg_._1295.
Subsystem: succinoglycan biosynthesis

- H2O + GTP => Formate + H+ + 7,8-Dihydroneopterin 3'-triphosphate in the cytosol. GTP 7,8-8,9-dihydrolase (EC 3.5.4.16), encoded by 1585_._21_._peg_._1358 or 1585_._21_._peg_._986.
- 1-4-Dihydroxy-2-naphthoate + Farnesylfarnesylgeraniol => CO2 + PPi + 2-Demethylmenaquinol 8 in the cytosol. 1,4-dihydroxy-2-naphthoate octaprenyltransferase (EC 2.5.1.74), no gene assigned.
Subsystem: superpathway of chorismate metabolism

- H2O + NAD + 1-Hydroxy-2-naphthaldehyde <=> NADH + 2 H+ + 1-Hydroxy-2-naphthoate in the cytosol. rxn03921 (EC 1.2.1.-), encoded by 1585_._21_._peg_._1223.
- H2O + NAD + o-Formylbenzoic acid <=> NADH + 2 H+ + Phthalate in the cytosol. 2-formylbenzoate:NAD+ oxidoreductase (EC 1.2.1.78), encoded by 1585_._21_._peg_._1223.
Subsystem: Polycyclic aromatic hydrocarbon degradation

- 2-Oxo-6-aminocaproate => H2O + H+ + delta1-Piperideine-2-carboxylate in the cytosol. 6-Amino-2-oxohexanoate cyclation, no gene assigned.
Subsystem: Lysine degradation

- S-Adenosyl-L-methionine + Apigenin <=> S-Adenosyl-homocysteine + H+ + Acacetin in the cytosol. S-Adenosyl-L-methionine:5,7,4'-trihydroxyflavone 4'-O-methyltransferase (EC 2.1.1.75), encoded by 1585_._21_._peg_._1816.
Subsystem: Flavone and flavonol biosynthesis

- ACTN <=> (S)-Acetoin in the cytosol. (R)-Acetoin racemase (EC 5.1.2.4), encoded by 1585_._21_._peg_._46.
Subsystem: Butanoate metabolism

- Isopentenyldiphosphate + Farnesyldiphosphate => PPi + H+ + trans,trans,cis-Geranylgeranyl diphosphate in the cytosol. Farnesyl diphosphate:Isopentenyl diphosphate farnesyl cistransferase (EC 2.5.1.-), encoded by 1585_._21_._peg_._1230.
Subsystem: rubber biosynthesis

- H2O + NADP + Nitrite <=> NADPH + H+ + Nitrate in the cytosol. nitrite:NADP+ oxidoreductase (EC 1.7.1.2, 1.7.1.3), encoded by 1585_._21_._peg_._599.
Subsystem: Nitrogen metabolism

- DMAPP + Leachianone G <=> PPi + H+ + Sophoraflavanone G in the cytosol. dimethylallyl-diphosphate:leachianone-G 2''-dimethylallyltransferase (EC 2.5.1.71), encoded by 1585_._21_._peg_._1910.
Subsystem: sophoraflavanone G biosynthesis

- NAD + 6-Phospho-D-gluconate <=> NADH + CO2 + D-Ribulose5-phosphate in the cytosol. rxn11040 (EC 1.1.1.343, 1.1.1.44), encoded by 1585_._21_._peg_._1761.
Subsystem: heterolactic fermentation

- ADP [cytosol] + Phosphate [cytosol] + 4 H+ [extracellular] <=> H2O [cytosol] + ATP [cytosol] + 3 H+ [cytosol]. F(1)-ATPase (EC 3.6.3.14, 7.1.2.2), encoded by 1585_._21_._peg_._214 and 1585_._21_._peg_._215 and 1585_._21_._peg_._216 and 1585_._21_._peg_._217 and 1585_._21_._peg_._218.
Subsystem: ATP biosynthesis

- L-Alanine <=> D-Alanine in the cytosol. alanine racemase (EC 5.1.1.1), encoded by 1585_._21_._peg_._377 or 1585_._21_._peg_._1404.
- ATP + 2 D-Alanine => ADP + Phosphate + H+ + Ala-Ala in the cytosol. D-AlanineD-Alanine ligase (ADP-forming) (EC 6.3.2.4), no gene assigned.
Subsystem: D-Alanine metabolism

- L-Malate <=> H2O + Fumarate in the cytosol. (S)-malate hydro-lyase (fumarate-forming) (EC 4.2.1.2), encoded by 1585_._21_._peg_._1453.
Subsystem: Citrate cycle (TCA cycle)

- CTP + KDO => PPi + H+ + CMP-KDO in the cytosol. CTP:3-deoxy-D-manno-octulosonate cytidylyltransferase (EC 2.7.7.38), encoded by 1585_._21_._peg_._1231.
Subsystem: Lipopolysaccharide biosynthesis

- D-Lactate + Ubiquinone-8 => Pyruvate + Ubiquinol-8 in the cytosol. D-lactate dehydrogenase (EC 1.1.-.-, 1.1.2.4, 1.1.5.-), encoded by 1585_._21_._peg_._1670 or 1585_._21_._peg_._1808 or 1585_._21_._peg_._1823.
Subsystem: superpathway of methylglyoxal degradation

- H2O + 3-Ketolactose <=> beta-D-Glucose + 3-Keto-beta-D-galactose in the cytosol. 3-Ketolactose galactohydrolase (EC 3.2.1.23), encoded by 1585_._21_._peg_._1627.
Subsystem: lactose degradation II

- Violaxanthin <=> Neoxanthin in the cytosol. violaxanthin-neoxanthin isomerase (epoxide-opening) (EC 5.3.99.9), encoded by 1585_._21_._peg_._1073 or 1585_._21_._peg_._809 or 1585_._21_._peg_._825.
- 9'-cis-Neoxanthin <=> 9-cis-Violaxanthin in the cytosol. violaxanthin-neoxanthin isomerase (epoxide-opening) (EC 5.3.99.9), encoded by 1585_._21_._peg_._1073 or 1585_._21_._peg_._809 or 1585_._21_._peg_._825.
Subsystem: Carotenoid biosynthesis

- (Z)-Phenylacetaldehyde oxime <=> H2O + Benzyl cyanide in the cytosol. (Z)-phenylacetaldehyde-oxime hydro-lyase (EC 4.99.1.7), encoded by 1585_._21_._peg_._377.
Subsystem: Cyanoamino acid metabolism

- NADH + H+ + Chloral hydrate <=> H2O + NAD + Trichloroethanol in the cytosol. Trichloroethanol:NAD+ oxidoreductase (EC 1.1.1.1), encoded by 1585_._21_._peg_._418 or 1585_._21_._peg_._653 or 1585_._21_._peg_._654 or 1585_._21_._peg_._655.
Subsystem: Metabolism of xenobiotics by cytochrome P450

- ATP + Glycerol <=> ADP + H+ + Glycerol-3-phosphate in the cytosol. ATP:glycerol 3-phosphotransferase (EC 2.7.1.30), encoded by 1585_._21_._peg_._1463 or 1585_._21_._peg_._1464.
- NAD + Glycerol <=> NADH + H+ + D-Glyceraldehyde in the cytosol. Glycerol:NAD+ oxidoreductase (EC 1.1.1.-, 1.1.1.1, 1.1.1.21), encoded by 1585_._21_._peg_._418 or 1585_._21_._peg_._653 or 1585_._21_._peg_._654 or 1585_._21_._peg_._655.
Subsystem: Glycerolipid metabolism

- CMP-N-acetylneuraminate + GM3 <=> CMP + H+ + GD3 in the cytosol. CMP-N-acetylneuraminate:alpha-N-acetylneuraminyl-2,3-beta-D-galactoside alpha-2,8-N-acetylneuraminyltransferase (EC 2.4.99.8), encoded by 1585_._21_._peg_._1693.
- H2O + GM1 <=> Galactose + GM2 in the cytosol. D-Galactosyl-N-acetyl-D-galactosaminyl-(N-acetylneuraminyl)-D- galactosyl-D-glucosylceramide galactohydrolase (EC 3.2.1.23), encoded by 1585_._21_._peg_._1627.
Subsystem: Glycosphingolipid biosynthesis - ganglio series

- Homocysteine + S-Methyl-L-methionine <=> 2 L-Methionine + H+ in the cytosol. S-methylmethionine homocysteine transmethylase (EC 2.1.1.10), encoded by 1585_._21_._peg_._1559 or 1585_._21_._peg_._578.
Subsystem: L-methionine salvage from L-homocysteine

- ATP + DMAPP <=> PPi + H+ + Isopentenyl-ATP in the cytosol. 2-Isopentenyl-diphosphate:ATP delta2-isopentenyltransferase (EC 2.5.1.-, 2.5.1.112), encoded by 1585_._21_._peg_._1360.
- ADP + DMAPP <=> PPi + H+ + Isopentenyl-ADP in the cytosol. 2-Isopentenyl-diphosphate:ADP delta2-isopentenyltransferase (EC 2.5.1.-, 2.5.1.112), encoded by 1585_._21_._peg_._1360.
Subsystem: Zeatin biosynthesis

- NADPH + H+ + N2-Acetyl-L-aminoadipyl-delta-phosphate => NADP + Phosphate + N2-Acetyl-L-aminoadipate semialdehyde in the cytosol. rxn04658 (EC 1.2.1.-), encoded by 1585_._21_._peg_._1223.
Subsystem: L-lysine biosynthesis V

- PRPP + 5-FU <=> PPi + 5-Fluorouridine monophosphate in the cytosol. 5-fluorouridine monophosphate:diphosphate phospho-alpha-D-ribosyl-transferase (EC 2.4.2.10), encoded by 1585_._21_._peg_._1711.
- H2O + H+ + 5'-Deoxy-5-fluorocytidine <=> NH3 + Doxifluridine in the cytosol. 5'-deoxy-5-fluorocytidine aminohydrolase (EC 3.5.4.5), encoded by 1585_._21_._peg_._1696.
Subsystem: Drug metabolism - other enzymes

- CO2 + 2-Oxobutyrate <=> H+ + Methyloxaloacetate in the cytosol. methyloxaloacetate carboxy-lyase (2-oxobutanoate-forming) (EC 4.1.1.3), encoded by 1585_._21_._peg_._1883.
Subsystem: C5-Branched dibasic acid metabolism

- ATP + Sedoheptulose7-phosphate <=> ADP + H+ + Sedoheptulose 1,7-bisphosphate in the cytosol. ATP:Sedoheptulose 7-phosphate 1-phosphotransferase (EC 2.7.1.11), encoded by (1585_._21_._peg_._1476 or 1585_._21_._peg_._508) or (1585_._21_._peg_._969 or 1585_._21_._peg_._970).
Subsystem: sedoheptulose bisphosphate bypass

- NADP + D-glucose-6-phosphate <=> NADPH + H+ + 6-phospho-D-glucono-1-5-lactone in the cytosol. D-glucose-6-phosphate:NADP+ 1-oxidoreductase (EC 1.1.1.363, 1.1.1.49), encoded by 1585_._21_._peg_._628.
Subsystem: pentose phosphate pathway (oxidative branch) I

- 2-Hydroxymuconate => 4-Oxalocrotonate in the cytosol. 4-oxalocrotonate tautomerase (EC 5.3.2.-, 5.3.2.6), encoded by 1585_._21_._peg_._1287.
- H2O + NAD + CO2 + Quinol => NADH + O2 + 2 H+ + 4-Hydroxybenzoate in the cytosol. 4-hydroxybenzoate,NADH:oxygen oxidoreductase (1-hydroxylating, decarboxylating) (EC 1.14.13.64), no gene assigned.
Subsystem: Benzoate degradation

- 3 S-Adenosyl-L-methionine <=> 4 H+ + 3 5-Methylthioadenosine + Nicotianamine in the cytosol. S-adenosyl-L-methionine:S-adenosyl-L-methionine 3-amino-3-carboxypropyltransferase (EC 2.5.1.43), encoded by 1585_._21_._peg_._1895.
Subsystem: 2'-deoxymugineic acid phytosiderophore biosynthesis

- S-Adenosyl-homocysteine + H+ + BET => S-Adenosyl-L-methionine + Dimethylglycine in the cytosol. S-adenosyl-L-methionine:N,N-dimethylglycine N-methyltransferase (EC 2.1.1.-, 2.1.1.157, 2.1.1.161), no gene assigned.
- S-Adenosyl-homocysteine + H+ + Dimethylglycine => S-Adenosyl-L-methionine + Sarcosine in the cytosol. S-adenosyl-L-methionine:sarcosine N-methyltransferase (EC 2.1.1.-, 2.1.1.156, 2.1.1.157), no gene assigned.
Subsystem: glycine betaine biosynthesis IV (from glycine)

- NAD + CoA + 4MOP => NADH + CO2 + Isovaleryl-CoA in the cytosol. 4-methyl-2-oxopentanoate:NAD+ oxidoreductase (CoA-mehtylpropanoylating) (EC 1.2.1.25), no gene assigned.
Subsystem: L-leucine degradation I

- UDP-N-acetylglucosamine + Undecaprenylphosphate => UMP + Undecaprenyl diphospho N-acetyl-glucosamine in the cytosol. UDP-N-acetyl-D-glucosamine:undecaprenyl-phosphate N-acetyl-D-glucosamine phosphotransferase (EC 2.7.8.33), no gene assigned.
Subsystem: enterobacterial common antigen biosynthesis

- UDP + Trehalose 6-phosphate => UDP-glucose + D-glucose-6-phosphate in the cytosol. UDPglucose:D-glucose-6-phosphate 1-alpha-D-glucosyltransferase (EC 2.4.1.15), no gene assigned.
Subsystem: trehalose biosynthesis I

- NAD + CoA + 3MOP => NADH + CO2 + 2-Methylbutyryl-CoA in the cytosol. (S)-3-methyl-2-oxopentanoate:NAD+ 2-oxidoreductase (CoA-methylbutanoylating) (EC 1.2.1.-, 1.2.1.25), no gene assigned.
Subsystem: L-isoleucine degradation I